Latilactobacillus_curvatus_ELA214002_testmultiplegenomes (TheMEMOLab/SalmonMicrobialGenomeAtlas_SMGA): Nucleotide interconversion
Organism: Latilactobacillus curvatus
50 reactions and 34 genes.

- Adenine + H2O + H+ -> Hypoxanthine + Ammonium in the cytosol. adenine deaminase (EC 3.5.4.2), encoded by Latilactobacillus_curvatus_ELA214002__testmultiplegenomes.RAST.CDS.942.
- AMP + ATP <-> 2 ADP in the cytosol. Adenylate Kinase (EC 2.7.4.3), encoded by Latilactobacillus_curvatus_ELA214002__testmultiplegenomes.RAST.CDS.1349.
- AMP + triphosphate(5-) <-> ADP + Diphosphate in the cytosol. adenylate kinase (Inorganic triphosphate) (EC 2.7.4.3), encoded by Latilactobacillus_curvatus_ELA214002__testmultiplegenomes.RAST.CDS.1349.
- ATP -> 3,5-cyclic AMP(1-) + Diphosphate in the cytosol. Adenylate Cyclase (EC 4.6.1.1), encoded by Latilactobacillus_curvatus_ELA214002__testmultiplegenomes.RAST.CDS.1096.
- ADPribose + H2O -> AMP + 2 H+ + alpha-D-Ribose 5-phosphate in the cytosol. ADPribose Diphosphatase (EC 3.6.1.13), encoded by Latilactobacillus_curvatus_ELA214002__testmultiplegenomes.RAST.CDS.1066.
- H2O + adenosine 3,5-bismonophosphate(4-) -> AMP + phosphate in the cytosol. 3, 5-Bisphosphate Nucleotidase (EC 3.1.3.7, 3.1.3.97), no gene assigned.
- ATP + Ammonium + UTP -> ADP + CTP + 2 H+ + phosphate in the cytosol. CTP Synthase (NH3) (EC 6.3.4.2), encoded by Latilactobacillus_curvatus_ELA214002__testmultiplegenomes.RAST.CDS.1402.
- CTP + Reduced thioredoxin -> dCTP + H2O + Oxidized thioredoxin in the cytosol. ribonucleoside-triphosphate reductase (CTP) (EC 1.17.4.2), encoded by Latilactobacillus_curvatus_ELA214002__testmultiplegenomes.RAST.CDS.1112.
- Cytidine + H2O -> cytosine + D-ribose in the cytosol. Cytidine hydrolase (EC 3.2.2.3, 3.2.2.8), encoded by Latilactobacillus_curvatus_ELA214002__testmultiplegenomes.RAST.CDS.301.
- ATP + Cytidine -> ADP + CMP + H+ in the cytosol. ATPcytidine 5-Phosphotransferase (EC 2.7.1.213, 2.7.1.48), encoded by Latilactobacillus_curvatus_ELA214002__testmultiplegenomes.RAST.CDS.769.
- Cytidine + GTP -> CMP + GDP + H+ in the cytosol. cytidine kinase (GTP) (EC 2.7.1.213, 2.7.1.48), encoded by Latilactobacillus_curvatus_ELA214002__testmultiplegenomes.RAST.CDS.769.
- Cytidine + ITP(3-) -> CMP + H+ + IDP(3-) in the cytosol. ITPcytidine 5-phosphotransferase, encoded by Latilactobacillus_curvatus_ELA214002__testmultiplegenomes.RAST.CDS.769.
- Cytidine + UTP -> CMP + H+ + UDP in the cytosol. UTPcytidine 5-phosphotransferase, encoded by Latilactobacillus_curvatus_ELA214002__testmultiplegenomes.RAST.CDS.769.
- ATP + CMP <-> ADP + CDP in the cytosol. Cytidylate Kinase (CMP) (EC 2.7.4.14, 2.7.4.25), encoded by Latilactobacillus_curvatus_ELA214002__testmultiplegenomes.RAST.CDS.159.
- CDP + Reduced thioredoxin -> dCDP + H2O + Oxidized thioredoxin in the cytosol. Ribonucleoside-Diphosphate Reductase (CDP) (EC 1.17.4.1), encoded by Latilactobacillus_curvatus_ELA214002__testmultiplegenomes.RAST.CDS.83 and Latilactobacillus_curvatus_ELA214002__testmultiplegenomes.RAST.CDS.84 and Latilactobacillus_curvatus_ELA214002__testmultiplegenomes.RAST.CDS.910.
- ATP + dCMP <-> ADP + dCDP in the cytosol. Cytidylate Kinase (dCMP) (EC 2.7.4.13, 2.7.4.14, 2.7.4.25), encoded by Latilactobacillus_curvatus_ELA214002__testmultiplegenomes.RAST.CDS.159.
- ATP + 2-deoxyadenosine -> ADP + dAMP(2-) + H+ in the cytosol. Deoxyadenosine Kinase (EC 2.7.1.145, 2.7.1.74, 2.7.1.76), encoded by Latilactobacillus_curvatus_ELA214002__testmultiplegenomes.RAST.CDS.1617 and Latilactobacillus_curvatus_ELA214002__testmultiplegenomes.RAST.CDS.1617.
- ATP + dAMP(2-) <-> ADP + dADP in the cytosol. ATP:AMP Phosphotransferase Ec:2.7.4.11, encoded by Latilactobacillus_curvatus_ELA214002__testmultiplegenomes.RAST.CDS.1349.
- dATP + GMP <-> dADP + GDP in the cytosol. guanylate kinase (GMPdATP) (EC 2.7.4.8), encoded by Latilactobacillus_curvatus_ELA214002__testmultiplegenomes.RAST.CDS.481 or Latilactobacillus_curvatus_ELA214002__testmultiplegenomes.RAST.CDS.1756.
- ATP + Deoxyuridine -> ADP + dUMP + H+ in the cytosol. Deoxyuridine Kinase (ATP:Deoxyuridine) (EC 2.7.1.145, 2.7.1.21), encoded by Latilactobacillus_curvatus_ELA214002__testmultiplegenomes.RAST.CDS.605.
- dUMP + 5,10-Methylenetetrahydrofolate -> 7,8-Dihydrofolate + dTMP in the cytosol. Thymidylate Synthase (EC 2.1.1.45), encoded by Latilactobacillus_curvatus_ELA214002__testmultiplegenomes.RAST.CDS.145.
- ATP + dTMP -> ADP + dTDP in the cytosol. DTMP Kinase (EC 2.7.4.12, 2.7.4.13, 2.7.4.9), encoded by Latilactobacillus_curvatus_ELA214002__testmultiplegenomes.RAST.CDS.955.
- ATP + dTDP <-> ADP + dTTP in the cytosol. Nucleoside-Diphosphate Kinase (ATP:dTDP) (EC 2.7.4.6), no gene assigned.
- ATP + dUMP <-> ADP + dUDP in the cytosol. ATP:dUMP Phosphotransferase, encoded by Latilactobacillus_curvatus_ELA214002__testmultiplegenomes.RAST.CDS.955.
- Guanosine + H2O -> Guanine + D-ribose in the cytosol. Guanosine ribohydrolase (EC 3.2.2.1, 3.2.2.8), encoded by Latilactobacillus_curvatus_ELA214002__testmultiplegenomes.RAST.CDS.288 or Latilactobacillus_curvatus_ELA214002__testmultiplegenomes.RAST.CDS.371.
- H2O + Inosine -> Hypoxanthine + D-ribose in the cytosol. Inosine hydrolase (EC 3.2.2.1, 3.2.2.2, 3.2.2.8), encoded by Latilactobacillus_curvatus_ELA214002__testmultiplegenomes.RAST.CDS.301 or (Latilactobacillus_curvatus_ELA214002__testmultiplegenomes.RAST.CDS.371 or Latilactobacillus_curvatus_ELA214002__testmultiplegenomes.RAST.CDS.288).
- GTP + H2O -> GDP + H+ + phosphate in the cytosol. nucleoside-triphosphatase (GTP) (EC 3.6.1.15, 3.6.1.5, 3.6.5.1), encoded by Latilactobacillus_curvatus_ELA214002__testmultiplegenomes.RAST.CDS.1326 or Latilactobacillus_curvatus_ELA214002__testmultiplegenomes.RAST.CDS.489.
- dITP(4-) + H2O -> 2-deoxyinosine 5-phosphate(2-) + H+ + Diphosphate in the cytosol. Nucleoside Triphosphate Pyrophosphorylase (dITP) (EC 3.6.1.-, 3.6.1.66), encoded by Latilactobacillus_curvatus_ELA214002__testmultiplegenomes.RAST.CDS.185.
- 2-deoxyinosine 5-phosphate(2-) + H2O -> Deoxyinosine + phosphate in the cytosol. 5-Nucleotidase (DIMP), encoded by Latilactobacillus_curvatus_ELA214002__testmultiplegenomes.RAST.CDS.386.
- H2O + XTP -> H+ + Diphosphate + Xanthosine 5-phosphate in the cytosol. Nucleoside Triphosphate Pyrophosphorylase (XTP) (EC 3.6.1.-, 3.6.1.66), encoded by Latilactobacillus_curvatus_ELA214002__testmultiplegenomes.RAST.CDS.185.
- ATP + L-glutamine + H2O + Xanthosine 5-phosphate -> AMP + L-glutamate + GMP + 2 H+ + Diphosphate in the cytosol. GMP Synthase (EC 6.3.5.2), encoded by Latilactobacillus_curvatus_ELA214002__testmultiplegenomes.RAST.CDS.1482 or Latilactobacillus_curvatus_ELA214002__testmultiplegenomes.RAST.CDS.1482.
- ATP + GMP <-> ADP + GDP in the cytosol. Guanylate Kinase (GMP:ATP) (EC 2.7.4.8), encoded by Latilactobacillus_curvatus_ELA214002__testmultiplegenomes.RAST.CDS.481 or Latilactobacillus_curvatus_ELA214002__testmultiplegenomes.RAST.CDS.1756.
- GMP + 2 H+ + NADPH -> IMP + NADP+ + Ammonium in the cytosol. GMP Reductase (EC 1.7.1.7), encoded by Latilactobacillus_curvatus_ELA214002__testmultiplegenomes.RAST.CDS.432.
- L-aspartate + GTP + IMP -> N6-(1,2-Dicarboxyethyl)-AMP + GDP + 2 H+ + phosphate in the cytosol. Adenylosuccinate Synthase (EC 6.3.4.4), encoded by Latilactobacillus_curvatus_ELA214002__testmultiplegenomes.RAST.CDS.864.
- H2O + IMP + NAD+ -> H+ + NADH + Xanthosine 5-phosphate in the cytosol. IMP Dehydrogenase (EC 1.1.1.205), encoded by Latilactobacillus_curvatus_ELA214002__testmultiplegenomes.RAST.CDS.183 or Latilactobacillus_curvatus_ELA214002__testmultiplegenomes.RAST.CDS.282.
- H2O + ITP(3-) -> H+ + IMP + Diphosphate in the cytosol. Nucleoside Triphosphate Pyrophosphorylase (ITP) (EC 3.6.1.-, 3.6.1.8, 3.6.1.9), encoded by Latilactobacillus_curvatus_ELA214002__testmultiplegenomes.RAST.CDS.185.
- H2O + Guanosine 3,5-bis(diphosphate) -> GDP + Diphosphate in the cytosol. guanosine-3,5-bis(diphosphate) 3-diphosphatase (EC 3.1.7.2), encoded by Latilactobacillus_curvatus_ELA214002__testmultiplegenomes.RAST.CDS.536.
- ADP + Reduced thioredoxin -> dADP + H2O + Oxidized thioredoxin in the cytosol. Ribonucleoside-Diphosphate Reductase (ADP) (EC 1.17.4.1), encoded by Latilactobacillus_curvatus_ELA214002__testmultiplegenomes.RAST.CDS.84 and Latilactobacillus_curvatus_ELA214002__testmultiplegenomes.RAST.CDS.83 and Latilactobacillus_curvatus_ELA214002__testmultiplegenomes.RAST.CDS.910.
- GDP + Reduced thioredoxin -> dGDP + H2O + Oxidized thioredoxin in the cytosol. Ribonucleoside-Diphosphate Reductase (GDP) (EC 1.17.4.1), encoded by (Latilactobacillus_curvatus_ELA214002__testmultiplegenomes.RAST.CDS.84 and Latilactobacillus_curvatus_ELA214002__testmultiplegenomes.RAST.CDS.83 and Latilactobacillus_curvatus_ELA214002__testmultiplegenomes.RAST.CDS.910) or (Latilactobacillus_curvatus_ELA214002__testmultiplegenomes.RAST.CDS.1928 or Latilactobacillus_curvatus_ELA214002__testmultiplegenomes.RAST.CDS.1920 or Latilactobacillus_curvatus_ELA214002__testmultiplegenomes.RAST.CDS.192).
- ATP + dGMP <-> ADP + dGDP in the cytosol. Deoxyguanylate Kinase (dGMP:ATP) (EC 2.7.4.12, 2.7.4.13, 2.7.4.8), encoded by Latilactobacillus_curvatus_ELA214002__testmultiplegenomes.RAST.CDS.481 or Latilactobacillus_curvatus_ELA214002__testmultiplegenomes.RAST.CDS.1756.
- Reduced thioredoxin + UDP -> dUDP + H2O + Oxidized thioredoxin in the cytosol. Ribonucleoside-Diphosphate Reductase (UDP) (EC 1.17.4.1), encoded by Latilactobacillus_curvatus_ELA214002__testmultiplegenomes.RAST.CDS.83 and Latilactobacillus_curvatus_ELA214002__testmultiplegenomes.RAST.CDS.84 and Latilactobacillus_curvatus_ELA214002__testmultiplegenomes.RAST.CDS.910.
- ATP + Reduced thioredoxin -> dATP + H2O + Oxidized thioredoxin in the cytosol. ribonucleoside-triphosphate reductase (ATP) (EC 1.17.4.2), encoded by Latilactobacillus_curvatus_ELA214002__testmultiplegenomes.RAST.CDS.1112.
- GTP + Reduced thioredoxin -> dGTP + H2O + Oxidized thioredoxin in the cytosol. ribonucleoside-triphosphate reductase (GTP) (EC 1.17.4.2), encoded by Latilactobacillus_curvatus_ELA214002__testmultiplegenomes.RAST.CDS.1112.
- Reduced thioredoxin + UTP -> dUTP + H2O + Oxidized thioredoxin in the cytosol. ribonucleoside-triphosphate reductase (UTP) (EC 1.17.4.2), encoded by Latilactobacillus_curvatus_ELA214002__testmultiplegenomes.RAST.CDS.1112.
- ATP + Thymidine -> ADP + dTMP + H+ in the cytosol. Thymidine Kinase (ATP:Thymidine) (EC 2.7.1.145, 2.7.1.21), encoded by Latilactobacillus_curvatus_ELA214002__testmultiplegenomes.RAST.CDS.605.
- ATP + UMP <-> ADP + UDP in the cytosol. UMP Kinase (EC 2.7.4.14, 2.7.4.22, 2.7.4.4), encoded by Latilactobacillus_curvatus_ELA214002__testmultiplegenomes.RAST.CDS.1463.
- H2O + Uridine -> D-ribose + uracil in the cytosol. Uridine hydrolase (EC 3.2.2.3), encoded by Latilactobacillus_curvatus_ELA214002__testmultiplegenomes.RAST.CDS.301.
- H2O + xanthosine -> D-ribose + Xanthine in the cytosol. Xanthosine hydrolase (EC 3.2.2.1), encoded by Latilactobacillus_curvatus_ELA214002__testmultiplegenomes.RAST.CDS.288 or Latilactobacillus_curvatus_ELA214002__testmultiplegenomes.RAST.CDS.371.
- dGMP + H2O -> Deoxyguanosine + phosphate in the cytosol. 5-Nucleotidase (dGMP) (EC 3.1.3.5, 3.1.3.89), encoded by Latilactobacillus_curvatus_ELA214002__testmultiplegenomes.RAST.CDS.386.
- ATP + Deoxyguanosine -> ADP + dGMP + H+ in the cytosol. ATP:Deoxyguanosine 5-Phosphotransferase, encoded by Latilactobacillus_curvatus_ELA214002__testmultiplegenomes.RAST.CDS.1617 and Latilactobacillus_curvatus_ELA214002__testmultiplegenomes.RAST.CDS.1617.